645464.3 (emmamglass/PATHGENN): Glycolysis / Gluconeogenesis
Organism: Campylobacter jejuni subsp. jejuni M1
18 reactions and 20 genes.
The model file names no subsystems; reactions are grouped by the subsystem or pathway that their identifiers have in BiGG, VMH, KEGG or MetaCyc, so a group may be only a fragment of its pathway.
Gene identifiers with a prefix, such as cju:C8J_0787, appear to be sequence matches in KEGG and can belong to other species.

1. D-fructose 1,6-diphosphatase, EC 3.1.3.11
   1,6-di-O-phosphonato-beta-D-fructofuranose + H2O <=> 6-O-phosphonato-beta-D-fructofuranose + Phosphate  (cytosol)
   Genes: cju:C8J_0787

2. RXN-6182, EC 5.3.1.9
   6-O-phosphonato-alpha-D-glucopyranose <=> 6-O-phosphonato-beta-D-fructofuranose  (cytosol)
   Genes: cju:C8J_1434

3. Phosphoglucomutase, EC 5.4.2.2, 5.4.2.5
   Glucose-1-phosphate <=> D-glucose-6-phosphate  (cytosol)
   Genes: scou:SCORR_v1c07590 or cjm:CJM1_1364

4. Glucose-6-Phosphate Isomerase, EC 5.1.3.15, 5.3.1.9
   D-glucose-6-phosphate <=> beta-D-Glucose 6-phosphate  (cytosol)
   Genes: cju:C8J_1434

5. Glucose-6-Phosphate Isomerase, EC 5.3.1.9
   beta-D-Glucose 6-phosphate <=> D-fructose-6-phosphate  (cytosol)
   Genes: cju:C8J_1434

6. Acetyl-Coa Synthetase, EC 6.2.1.1
   ATP + CoA + Acetate => PPi + AMP + Acetyl-CoA + H+  (cytosol)
   Genes: cju:C8J_1436

7. pyruvate synthase, EC 1.2.7.-, 1.2.7.1
   CoA + Pyruvate + 2 Oxidizedferredoxin <=> CO2 + Acetyl-CoA + H+ + 2 Reducedferredoxin  (cytosol)
   Genes: cju:C8J_1381 or cju:C8J_0497 or cju:C8J_0498

8. ATP:oxaloacetate carboxy-lyase (transphosphorylating), EC 4.1.1.49
   ATP + Oxaloacetate <=> ADP + CO2 + Phosphoenolpyruvate  (cytosol)
   Genes: cju:C8J_0869

9. ATP:pyruvate 2-O-phosphotransferase, EC 2.7.1.40
   ADP + Phosphoenolpyruvate + H+ <=> ATP + Pyruvate  (cytosol)
   Genes: cju:C8J_0367

10. pyruvate dehydrogenase E1 component alpha subunit, EC 1.2.4.1, 2.2.1.6, 4.1.1.1
   Pyruvate + TPP + H+ => CO2 + 2-Hydroxyethyl-ThPP  (cytosol)
   Genes: cju:C8J_0536 or cje:Cj0575

11. (S)-Lactate:NAD+ oxidoreductase, EC 1.1.1.27
   L-Lactate + NAD <=> NADH + Pyruvate + H+  (cytosol)
   Genes: cju:C8J_1111

12. 14-3-2-protein, EC 4.2.1.11
   2-Phospho-D-glycerate <=> H2O + Phosphoenolpyruvate  (cytosol)
   Genes: cjj:CJJ81176_1668

13. 3-PGK, EC 2.7.2.3
   3-Phosphoglycerate + ATP <=> ADP + 1,3-Bisphospho-D-glycerate  (cytosol)
   Genes: cjm:CJM1_1359

14. 3-phosphoglyceraldehyde dehydrogenase, EC 1.2.1.12, 1.2.1.59
   NAD + Phosphate + Glyceraldehyde3-phosphate <=> 1,3-Bisphospho-D-glycerate + NADH + H+  (cytosol)
   Genes: cjm:CJM1_1360

15. ALCOHOL-DEHYDROG-RXN, EC 1.1.1.1, 1.1.1.71
   Ethanol + NAD <=> NADH + H+ + Acetaldehyde  (cytosol)
   Genes: xyl:ET495_11770

16. 2-Phospho-D-glycerate 2,3-phosphomutase, EC 5.4.2.1, 5.4.2.11, 5.4.2.12
   3-Phosphoglycerate <=> 2-Phospho-D-glycerate  (cytosol)
   Genes: cju:C8J_0409

17. 1,6-Diphosphofructose aldolase, EC 4.1.2.13
   1,6-di-O-phosphonato-beta-D-fructofuranose <=> Glycerone-phosphate + Glyceraldehyde3-phosphate  (cytosol)
   Genes: cju:C8J_0559

18. Triosephosphate Isomerase, EC 5.3.1.1
   Glyceraldehyde3-phosphate <=> Glycerone-phosphate  (cytosol)
   Genes: cjm:CJM1_1358